One subsystem of GCA_000828055.2 (dienerlab/2026_strain_course), a genome-scale metabolic model of an organism or community that the file does not name: 15 reactions and 27 genes.

1. 4-Hydroxybenzaldehyde:NADP+ oxidoreductase, EC 1.2.1.96
   H2O + NADP + p-Hydroxybenzaldehyde <-> 2 H+ + NADPH + 4-Hydroxybenzoate  (cytosol)
   Genes: CP010523_2_1108 or CP010523_2_1277 or CP010523_2_2298 or CP010523_2_2304 or CP010523_2_2598 or CP010523_2_2751 or CP010523_2_2806 or CP010523_2_3358 or CP010523_2_3364 or CP010523_2_3783 or CP010523_2_3837 or CP010523_2_4123 or CP010523_2_4450 or CP010523_2_4470 or CP010523_2_4575
   KEGG R01294; MetaNetX MNXR106904

2. Aromatic alcohol:NAD+ oxidoreductase, EC 1.1.1.90
   NAD + Phenylcarbinol <-> H+ + NADH + Benzaldehyde  (cytosol)
   Genes: CP010523_2_2275
   KEGG R01487, R01763; MetaNetX MNXR96362

3. cyclohexanol:NAD+ oxidoreductase, EC 1.1.1.90
   H+ + NADH + Cyclohexanone <-> NAD + Hexalin  (cytosol)
   Genes: CP010523_2_2275
   KEGG R02229; MetaNetX MNXR107392

4. Phenylethylalcohol:NAD+ oxidoreductase, EC 1.1.1.1
   NAD + 2-phenylethanol <-> H+ + NADH + alpha-Tolualdehyde  (cytosol)
   Genes: CP010523_2_1325 or CP010523_2_1997 or CP010523_2_2268 or CP010523_2_2275 or CP010523_2_2368 or CP010523_2_3166 or CP010523_2_4500 or CP010523_2_5005 or CP010523_2_615 or CP010523_2_944
   KEGG R02611; MetaNetX MNXR95722

5. (R)-2-Methylmalate hydro-lyase, EC 4.2.1.35
   D-Citramalate <-> H2O + Citraconate  (cytosol)
   Genes: CP010523_2_4296 and CP010523_2_4297
   KEGG R03896; MetaNetX MNXR108509

6. 4-Hydroxyphenylethanol:NAD+ oxidoreductase, EC 1.1.1.1
   NAD + Tyrosol <-> H+ + NADH + 4-Hydroxyphenylacetaldehyde  (cytosol)
   Genes: CP010523_2_1325 or CP010523_2_1997 or CP010523_2_2268 or CP010523_2_2275 or CP010523_2_2368 or CP010523_2_3166 or CP010523_2_4500 or CP010523_2_5005 or CP010523_2_615 or CP010523_2_944
   KEGG R04304; MetaNetX MNXR108795

7. p-Cumic alcohol:NAD+ oxidoreductase, EC 1.1.1.90
   NAD + p-Cumic alcohol <-> H+ + NADH + Cuminaldehyde  (cytosol)
   Genes: CP010523_2_2275
   KEGG R05232; MetaNetX MNXR109408

8. 4-Methylbenzyl alcohol:NAD+ oxidoreductase, EC 1.1.1.90
   NAD + 4-Tolylcarbinol <-> H+ + NADH + p-Tolualdehyde  (cytosol)
   Genes: CP010523_2_2275
   KEGG R05282; MetaNetX MNXR95030

9. p-Methylbenzaldehyde:NADP+ oxidoreductase, EC 1.2.1.28
   H2O + NADP + p-Tolualdehyde <-> 2 H+ + NADPH + Toluate  (cytosol)
   Genes: CP010523_2_1108
   KEGG R05289; MetaNetX MNXR109459

10. Benzaldehyde dehydrogenase, EC 1.2.1.28
   H2O + NAD + p-Tolualdehyde <-> 2 H+ + NADH + Toluate  (cytosol)
   Genes: CP010523_2_1108
   MetaNetX MNXR95031

11. Benzyl alcohol dehydrogenase, EC 1.1.1.90
   NAD + 3-methylbenzylalcohol <-> H+ + NADH + m-Tolualdehyde  (cytosol)
   Genes: CP010523_2_2275
   KEGG R05347; MetaNetX MNXR94914

12. rxn03935, EC 1.2.1.28
   H2O + NADP + m-Tolualdehyde <-> 2 H+ + NADPH + m-toluate  (cytosol)
   Genes: CP010523_2_1108
   KEGG R05664; MetaNetX MNXR109746

13. Benzaldehyde dehydrogenase, EC 1.2.1.28
   H2O + NAD + m-Tolualdehyde <-> 2 H+ + NADH + m-toluate  (cytosol)
   Genes: CP010523_2_1108
   MetaNetX MNXR94915

14. rxn03650, EC 1.1.1.90
   NAD + 2-Methylbenzyl alcohol <-> H+ + NADH + o-Tolualdehyde  (cytosol)
   Genes: CP010523_2_2275
   KEGG R05348; MetaNetX MNXR109500

15. rxn03934, EC 1.2.1.28
   H2O + NADP + o-Tolualdehyde <-> 2 H+ + NADPH + o-Toluate  (cytosol)
   Genes: CP010523_2_1108
   KEGG R05663; MetaNetX MNXR109745

Subsystem: 2,5-xylenol and 3,5-xylenol degradation